A KEGG organism pathway
Organism: Rhodopseudomonas palustris DX-1 (Prokaryotes > Bacteria > Alphaproteobacteria > Rhodopseudomonas)
Projected from a reference pathway through KEGG orthologs, so not all of it need apply to this organism.
Only part of this genome's gene assignments is listed here.

Reactions:
* Geranoyl-CoA => 3-(4-Methylpent-3-en-1-yl)pent-2-enedioyl-CoA. ATP + Geranoyl-CoA + HCO3- <=> ADP + Orthophosphate + 3-(4-Methylpent-3-en-1-yl)pent-2-enedioyl-CoA (R03494, EC 6.4.1.5). Catalysed by geranyl-CoA carboxylase alpha subunit: Rpdx1_3381; geranyl-CoA carboxylase beta subunit: Rpdx1_3382.
* 3-Hydroxy-3-(4-methylpent-3-en-1-yl)glutaryl-CoA => 7-Methyl-3-oxo-6-octenoyl-CoA. 3-Hydroxy-3-(4-methylpent-3-en-1-yl)glutaryl-CoA <=> 7-Methyl-3-oxo-6-octenoyl-CoA + Acetate (R08090, EC 4.1.3.4). Catalysed by hydroxymethylglutaryl-CoA lyase: Rpdx1_2925.
* 7-Methyl-3-oxo-6-octenoyl-CoA => 5-Methylhex-4-enoyl-CoA. 7-Methyl-3-oxo-6-octenoyl-CoA + CoA <=> 5-Methylhex-4-enoyl-CoA + Acetyl-CoA (R08091, EC 2.3.1.16). Catalysed by acetyl-CoA acyltransferase: Rpdx1_1635, Rpdx1_3821.
* (2E)-5-Methylhexa-2,4-dienoyl-CoA => 3-Hydroxy-5-methylhex-4-enoyl-CoA. (2E)-5-Methylhexa-2,4-dienoyl-CoA + H2O <=> 3-Hydroxy-5-methylhex-4-enoyl-CoA (R08093, EC 4.2.1.17). Catalysed by enoyl-CoA hydratase: Rpdx1_3713; 3-hydroxyacyl-CoA dehydrogenase / enoyl-CoA hydratase / 3-hydroxybutyryl-CoA epimerase: Rpdx1_0979.
* 3-Hydroxy-5-methylhex-4-enoyl-CoA => 5-Methyl-3-oxo-4-hexenoyl-CoA. 3-Hydroxy-5-methylhex-4-enoyl-CoA + NAD+ <=> 5-Methyl-3-oxo-4-hexenoyl-CoA + NADH + H+ (R08094, EC 1.1.1.35). Catalysed by 3-hydroxyacyl-CoA dehydrogenase / enoyl-CoA hydratase / 3-hydroxybutyryl-CoA epimerase: Rpdx1_0979.
* 5-Methyl-3-oxo-4-hexenoyl-CoA => 3-Methylcrotonyl-CoA. 5-Methyl-3-oxo-4-hexenoyl-CoA + CoA <=> 3-Methylcrotonyl-CoA + Acetyl-CoA (R08095, EC 2.3.1.16). Catalysed by acetyl-CoA acyltransferase: Rpdx1_1635, Rpdx1_3821.
* cis-2-Methyl-5-isopropylhexa-2,5-dienoyl-CoA => 3-Hydroxy-2,6-dimethyl-5-methylene-heptanoyl-CoA. cis-2-Methyl-5-isopropylhexa-2,5-dienoyl-CoA + H2O <=> 3-Hydroxy-2,6-dimethyl-5-methylene-heptanoyl-CoA (R06411, EC 4.2.1.17). Catalysed by enoyl-CoA hydratase: Rpdx1_3713; 3-hydroxyacyl-CoA dehydrogenase / enoyl-CoA hydratase / 3-hydroxybutyryl-CoA epimerase: Rpdx1_0979.
* trans-2-Methyl-5-isopropylhexa-2,5-dienoyl-CoA => 3-Hydroxy-2,6-dimethyl-5-methylene-heptanoyl-CoA. trans-2-Methyl-5-isopropylhexa-2,5-dienoyl-CoA + H2O <=> 3-Hydroxy-2,6-dimethyl-5-methylene-heptanoyl-CoA (R06412, EC 4.2.1.17). Catalysed by enoyl-CoA hydratase: Rpdx1_3713; 3-hydroxyacyl-CoA dehydrogenase / enoyl-CoA hydratase / 3-hydroxybutyryl-CoA epimerase: Rpdx1_0979.

Name of this pathway: Pinene, camphor and geraniol degradation - Rhodopseudomonas palustris DX-1
KEGG pathway rpx00907
Class: Metabolism > Metabolism of terpenoids and polyketides
